Pathway: Mismatch repair - Staphylococcus aureus subsp. aureus 71193 (MSSA)
KEGG pathway sud03430
Organism: Staphylococcus aureus subsp. aureus 71193 (MSSA) (Prokaryotes > Bacteria > Bacilli > Staphylococcus)
Projected from a reference pathway through KEGG orthologs, so not all of it need apply to this organism.
Class: Genetic Information Processing > Replication and repair

Genes
  ST398NM01_1298: MutS [K03555]
  ST398NM01_1140: MutS [K07456]
  ST398NM01_1299: MutL [K03572]
  ST398NM01_1999: DNA helicase II [K03657; EC 5.6.2.4]
  ST398NM01_1589: Exodeoxyribonuclease VII large subunit [K03601; EC 3.1.11.6]
  ST398NM01_1588: Exodeoxyribonuclease VII small subunit [K03602; EC 3.1.11.6]
  ST398NM01_1699: RecJ [K07462; EC 3.1.-.-]
  ST398NM01_0446: Single-strand DNA binding protein [K03111]
  ST398NM01_2139: Single-strand DNA binding protein [K03111]
  ST398NM01_2942: Single-strand DNA binding protein [K03111]
  ST398NM01_1756: DNA polymerase III alpha subunit [K02337; EC 2.7.7.7]
  ST398NM01_1266: DNA polymerase III alpha subunit [K03763; EC 2.7.7.7]
  ST398NM01_0002: DNA polymerase III, beta chain [K02338; EC 2.7.7.7]
  ST398NM01_0544: DNA polymerase III subunit gamma/tau [K02343; EC 2.7.7.7]
  ST398NM01_1652: DNA polymerase III, delta subunit [K02340; EC 2.7.7.7]
  ST398NM01_0550: DNA polymerase III, delta' subunit [K02341; EC 2.7.7.7]
  ST398NM01_1987: DNA polymerase III alpha subunit [K02342; EC 2.7.7.7]
  ST398NM01_1998: NAD-dependent DNA ligase [K01972; EC 6.5.1.2]
